Exchange and demand reactions in an organism or community that the file does not name
Subsystem of ChargeInt (egreen18/LrGG_GEM), a genome-scale metabolic model of an organism or community that the file does not name. It holds 175 reactions.

Boundary reactions, extracellular space, both ways: (S)-Propane-1,2-diol; D-Glucose; H2O; 2-Dehydro-D-gluconate; H+; 2 Hydroxymethyl phenol; 2-Phosphoglycolate; L-Leucine; 3'-AMP; 3'-cmp; 3'-GMP; 3'-UMP; L-Alanine; Chloride; L-alanine-D-glutamate-meso-2,6-diaminoheptanedioate-D-alanine; 5-Methylthio-D-ribose; Dextrin; L-Arabinose; L Arabinitol; 4-Aminobutanoate; Acetaldehyde; N-Acetyl-D-glucosamine; Choline; N-Acetyl-D-mannosamine; N-Acetylmuramate; Phosphate; Riboflavin; R Acetoin; Ammonium; Adenine; L-Malate; D-Alanyl-D-alanine; D-Alanine; L-Glutamine; Glycine; L-Serine; L-Threonine; L-Arginine; Allantoin; Cys-Gly; Maltose; Maltotriose; N-Acetyl-D-glucosamine(anhydrous)N-Acetylmuramic acid; D Arabinose; Fe3+; Arbutin; L-Lysine; Ornithine; L-Ascorbate; L-Aspartate; L-Phenylalanine; Potassium; L-Proline; Beta-Alanine; Cellobiose; Methanol; Alpha Methyl D glucoside; Beta Methylglucoside; Butyrate (n-C4:0); Benzyl alcohol; Benzoate; Calcium; Choline sulfate; Chorismate; Citrate; Magnesium; Mn2+; Co2+; Zinc; Succinate; CO2; Coenzyme A; Core oligosaccharide lipid A; L-Carnitine; Cytosine; Cu2+; Cu+; O2; L-Glutamate; Deoxyribose; D-Serine; D-Galacturonate; Ethanolamine; Fe2+; Folate; D-Fructose; L-Fucose; Sn-Glycero-3-phosphocholine; Sn-Glycero-3-phospho-1-inositol; Glycerophosphoserine; D-Galactose; Beta D-Galactose; L-Galactonate; D-Galactonate; Galactitol; D-Glucosamine; D-Gluconate; D Gluconate; D-Glucuronate; Beta-1,3/1,4-glucan (Barley, n=6, Glc beta1->3,4 Glc); Beta-1,3/1,4-glucan (Barley, n=4, Glc beta1->3,4 Glc); Glycerol 3-phosphate; D-Glyceraldehyde; Glycine betaine; Glycerol; Guanine; Hydrogen sulfide; 3-hydroxycinnamic acid; L-Histidine; 4-Hydroxyphenylacetate; 3-(3-hydroxy-phenyl)propionate; Hydroquinone; Hypoxanthine; Taurine; Isocitrate; L-Isoleucine; Myo-Inositol; Lactose; Laminaribiose; Maltoheptaose; Maltohexaose; Maltopentaose; Maltotetraose; D-Mannose; 2(alpha-D-Mannosyl)-D-glycerate; Two linked disacharide pentapeptide murein units (uncrosslinked, middle of chain); Two disacharide linked murein units, pentapeptide crosslinked tetrapeptide (A2pm->D-ala) (middle of chain); Two disacharide linked murein units, pentapeptide corsslinked tripeptide (A2pm->A2pm) (middle of chain); Three linked disacharide pentapeptide murein units (uncrosslinked, middle of chain); Three disacharide linked murein units (pentapeptide crosslinked tetrapeptide (A2pm->D-ala) tetrapeptide corsslinked tetrapeptide (A2pm->D-ala)) (middle of chain); Melibiose; L-Methionine; L Methionine S oxide; L methionine R oxide; D-Mannitol; Undecaprenyl-diphospho-N-acetylmuramoyl-(N-acetylglucosamine)-L-ala-D-glu-meso-2,6-diaminopimeloyl-D-ala-D-ala; Undecaprenyl diphosphate; Nitrous oxide; NMN; (O16 antigen)x4 core oligosaccharide lipid A; Phthiocerol dimycocerosate A (Mtb); (R)-Pantothenate; O-Phospho-L-serine; Putrescine; Pyruvate; Sulfate; Urate; L-Valine; Raffinose; Spermidine.

Boundary reactions, extracellular space, both ways: Urea; D-Ribose; L-Rhamnose; Salicin; D-Sorbitol; Sulfite; Sulfur; Sucrose; Tetrathionate; Thiamin; Thymine; Trimethylamine; Trimethylamine N-oxide; Trehalose; Thiosulfate; Trithionate; Uracil; Xanthine; Xylan (4 backbone units, 1 glcur side chain); Xylotriose; D-Xylose; Xylobiose.

Boundary reactions, cytosol, leaves the system: 5'-deoxyribose; Lipoate (protein bound); (2R,4S)-2-methyl-2,3,3,4-tetrahydroxytetrahydrofuran.